# Cardiolipin Biosynthesis CL(18:4(6Z,9Z,12Z,15Z)/22:5(4Z,7Z,10Z,13Z,16Z)/20:2(11Z,14Z)/18:4(6Z,9Z,12Z,15Z)) (SMP0339872)

Organism: Mus musculus
Category: Metabolite Pathway / Metabolic

## Summary
Cardiolipin (CL) is an important component of the inner mitochondrial membrane where it constitutes about 20% of the total lipid composition. It is essential for the optimal function of numerous enzymes that are involved in mitochondrial energy metabolism (Wikipedia). Cardiolipin biosynthesis occurs mainly in the mitochondria, but there also exists an alternative synthesis route for CDP-diacylglycerol that takes place in the endoplasmic reticulum. This second route may supplement this pathway. All membrane-localized enzymes are coloured dark green in the image. First, dihydroxyacetone phosphate (or glycerone phosphate) from glycolysis is used by the cytosolic enzyme glycerol-3-phosphate dehydrogenase [NAD(+)] to synthesize sn-glycerol 3-phosphate. Second, the mitochondrial outer membrane enzyme glycerol-3-phosphate acyltransferase esterifies an acyl-group to the sn-1 position of sn-glycerol 3-phosphate to form 1-acyl-sn-glycerol 3-phosphate (lysophosphatidic acid or LPA). Third, the enzyme 1-acyl-sn-glycerol-3-phosphate acyltransferase converts LPA into phosphatidic acid (PA or 1,2-diacyl-sn-glycerol 3-phosphate) by esterifying an acyl-group to the sn-2 position of the glycerol backbone. PA is then transferred to the inner mitochondrial membrane to continue cardiolipin synthesis. Fourth, magnesium-dependent phosphatidate cytidylyltransferase catalyzes the conversion of PA into CDP-diacylglycerol. Fifth, CDP-diacylglycerol--glycerol-3-phosphate 3-phosphatidyltransferase synthesizes phosphatidylglycerophosphate (PGP). Sixth, phosphatidylglycerophosphatase and protein-tyrosine phosphatase dephosphorylates PGP to form phosphatidylglycerol (PG). Last, cardiolipin synthase catalyzes the synthesis of cardiolipin by transferring a phosphatidyl group from a second CDP-diacylglycerol to PG. It requires a divalent metal cation cofactor.

## Reactions among these elements
1. Dihydroxyacetone phosphate + NADH => Glycerol 3-phosphate + NAD; enzyme: Glycerol-3-phosphate dehydrogenase [NAD(+)], cytoplasmic (Gpd1)
2. Stearidonoyl-CoA + Glycerol 3-phosphate => Coenzyme A + LysoPA(18:4(6Z,9Z,12Z,15Z)/0:0); enzyme: Glycerol-3-phosphate acyltransferase (Gpam)
3. LysoPA(18:4(6Z,9Z,12Z,15Z)/0:0) + Osbondoyl-CoA => Coenzyme A + PA(18:4(6Z,9Z,12Z,15Z)/22:5(4Z,7Z,10Z,13Z,16Z)); enzyme: 1-Acyl-sn-glycerol-3-phosphate acyltransferase epsilon

## Proteins
Glycerol-3-phosphate dehydrogenase [NAD(+)], cytoplasmic (Gpd1, P13707); Glycerol-3-phosphate dehydrogenase [NAD(+)], cytoplasmic (Gpd1, Q5DTS5); 1-Acyl-sn-glycerol-3-phosphate acyltransferase epsilon (Agpat5, Q9D1E8); 1-acyl-sn-glycerol-3-phosphate acyltransferase epsilon (Agpat5, Q8CGN6); Phosphatidate cytidylyltransferase 2 (Cds2, Q99L43); Phosphatidate cytidylyltransferase 2 (Cds2, Q6NSU1); CDP-diacylglycerol--glycerol-3-phosphate 3-phosphatidyltransferase, mitochondrial (Pgs1, Q8BHF7); CDP-diacylglycerol--glycerol-3-phosphate 3-phosphatidyltransferase, mitochondrial (Pgs1, Q8R4R7); Phosphatidylglycerophosphatase and protein-tyrosine phosphatase 1 (Ptpmt1, Q66GT5); Phosphatidylglycerophosphatase and protein-tyrosine phosphatase 1 (Ptpmt1, Q9D622); Glycerol-3-phosphate acyltransferase; Cardiolipin synthase

## Genes in the diagram
Gpam, Crls1

## Metabolites
Coenzyme A; Cytidine monophosphate; Cytidine triphosphate; Dihydroxyacetone phosphate; Glycerol 3-phosphate; Hydrogen Ion; LysoPA(18:4(6Z,9Z,12Z,15Z)/0:0); NAD; NADH; Osbondoyl-CoA; PA(18:4(6Z,9Z,12Z,15Z)/22:5(4Z,7Z,10Z,13Z,16Z)); PG(16:0/16:0); Phosphate; Pyrophosphate; Stearidonoyl-CoA; Water

## References
PMID 3027100, PMID 3755721, PMID 3015943, PMID 1721057, PMID 16682971, PMID 16141072